A KEGG organism pathway
Organism: Acetobacter pasteurianus IFO 3283-12 (Prokaryotes > Bacteria > Alphaproteobacteria > Acetobacter)
Genes are placed on KEGG's reference pathway by orthology. The organism may not use every step.

## Genes
- APA12_25410: endonuclease III [K10773; EC 3.2.2.-, 4.2.99.18]
- mutY (APA12_25430): DNA glycosylase A/G-specific MutY [K03575; EC 3.2.2.31]
- APA12_12340: formamidopyrimidine-DNA glycosylase [K10563; EC 3.2.2.23, 4.2.99.18]
- APA12_23560: DNA-3-methyladenine glycosylase I [K01246; EC 3.2.2.20]
- APA12_16940: phage SPO1 DNA polymerase-related protein [K21929; EC 3.2.2.27]
- APA12_04010: bacteriophage-type DNA polymerase [K21929; EC 3.2.2.27]
- APA12_10830: exodeoxyribonuclease III [K01142; EC 3.1.11.2]
- APA12_21210: exodeoxyribonuclease III [K01142; EC 3.1.11.2]
- APA12_21430: DNA polymerase I [K02335; EC 2.7.7.7]
- recJ (APA12_21360): single-stranded-DNA-specific exonuclease RecJ [K07462; EC 3.1.-.-]
- APA12_19090: DNA ligase [K01972; EC 6.5.1.2]

The pathway described above: Base excision repair - Acetobacter pasteurianus IFO 3283-12
KEGG pathway apg03410
Class: Genetic Information Processing > Replication and repair

Base excision repair (BER) is the predominant DNA damage repair pathway for the processing of small base lesions, derived from oxidation and alkylation damages. BER is normally defined as DNA repair initiated by lesion-specific DNA glycosylases and completed by either of the two sub-pathways: short-patch BER where only one nucleotide is replaced and long-patch BER where 2-13 nucleotides are replaced. Each sub-pathway of BER relies on the formation of protein complexes that assemble at the site of the DNA lesion and facilitate repair in a coordinated fashion. This process of complex formation appears to provide an increase in specificity and efficiency to the BER pathway, thereby facilitating the maintenance of genome integrity by preventing the accumulation of highly toxic repair intermediates.
